A KEGG organism pathway
Organism: Algoriphagus sanaruensis (Prokaryotes > Bacteria > Bacteroidota > Algoriphagus) (part 6 of 7)
Genes are placed on KEGG's reference pathway by orthology. The organism may not use every step.

[Further reactions]
L-Methionine <=> L-Methionine S-oxide. L-Methionine + Thioredoxin disulfide + H2O <=> L-Methionine S-oxide + Thioredoxin (R02025, EC 1.8.4.14). Catalysed by L-methionine (R)-S-oxide reductase: AO498_02350.
Cob(I)yrinate a,c diamide <=> Adenosyl cobyrinate a,c diamide. Cob(I)yrinate a,c diamide + ATP <=> Adenosyl cobyrinate a,c diamide + Triphosphate (R05220, EC 2.5.1.17). Catalysed by cob(I)alamin adenosyltransferase: AO498_12290.
Hypoxanthine <=> Adenine. Adenine + H2O <=> Hypoxanthine + Ammonia (R01244, EC 3.5.4.2). Catalysed by adenine deaminase: AO498_00725.
Hypoxanthine <=> Deoxyinosine. Deoxyinosine + Orthophosphate <=> Hypoxanthine + 2-Deoxy-D-ribose 1-phosphate (R02748, EC 2.4.2.1). Catalysed by purine-nucleoside phosphorylase: AO498_04850.
IMP <=> Hypoxanthine. IMP + Diphosphate <=> Hypoxanthine + 5-Phospho-alpha-D-ribose 1-diphosphate (R01132, EC 2.4.2.8). Catalysed by hypoxanthine phosphoribosyltransferase: AO498_00775.
Dimethylallyl diphosphate <=> tRNA containing 6-isopentenyladenosine. Dimethylallyl diphosphate + tRNA adenine <=> Diphosphate + tRNA containing 6-isopentenyladenosine (R01122, EC 2.5.1.75). Catalysed by tRNA dimethylallyltransferase: AO498_13140.
3-Methyl-2-oxobutanoic acid <=> L-Valine. L-Valine + Pyruvate <=> 3-Methyl-2-oxobutanoic acid + L-Alanine (R01215, EC 2.6.1.66). Catalysed by alanine-synthesizing transaminase: AO498_00160.
3-Methyl-2-oxobutanoic acid <=> L-Valine. L-Valine + H2O + NAD+ <=> 3-Methyl-2-oxobutanoic acid + Ammonia + NADH + H+ (R01434, EC 1.4.1.9). Catalysed by leucine dehydrogenase: AO498_01490.
3-Methyl-2-oxobutanoic acid <=> [Dihydrolipoyllysine-residue (2-methylpropanoyl)transferase] S-(2-methylpropanoyl)dihydrolipoyllysine. 3-Methyl-2-oxobutanoic acid + Enzyme N6-(lipoyl)lysine <=> [Dihydrolipoyllysine-residue (2-methylpropanoyl)transferase] S-(2-methylpropanoyl)dihydrolipoyllysine + CO2 (R01701, EC 1.2.4.4). Catalysed by 2-oxoisovalerate dehydrogenase E1 component: AO498_16750.
2-Oxobutanoate <=> 2-(alpha-Hydroxypropyl)thiamine diphosphate. 2-Oxobutanoate + Thiamin diphosphate <=> 2-(alpha-Hydroxypropyl)thiamine diphosphate + CO2 (R10996, EC 1.2.4.4). Catalysed by 2-oxoisovalerate dehydrogenase E1 component: AO498_16750.
2-(alpha-Hydroxypropyl)thiamine diphosphate <=> Enzyme N6-(S-propyldihydrolipoyl)lysine. 2-(alpha-Hydroxypropyl)thiamine diphosphate + Enzyme N6-(lipoyl)lysine <=> Enzyme N6-(S-propyldihydrolipoyl)lysine + Thiamin diphosphate (R10997, EC 1.2.4.4). Catalysed by 2-oxoisovalerate dehydrogenase E1 component: AO498_16750.
(S)-3-Methyl-2-oxopentanoic acid <=> L-Isoleucine. L-Isoleucine + NAD+ + H2O <=> (S)-3-Methyl-2-oxopentanoic acid + Ammonia + NADH + H+ (R02196, EC 1.4.1.9). Catalysed by leucine dehydrogenase: AO498_01490.
(S)-3-Methyl-2-oxopentanoic acid <=> [Dihydrolipoyllysine-residue (2-methylpropanoyl)transferase] S-(2-methylbutanoyl)dihydrolipoyllysine. (S)-3-Methyl-2-oxopentanoic acid + Enzyme N6-(lipoyl)lysine <=> [Dihydrolipoyllysine-residue (2-methylpropanoyl)transferase] S-(2-methylbutanoyl)dihydrolipoyllysine + CO2 (R04225, EC 1.2.4.4). Catalysed by 2-oxoisovalerate dehydrogenase E1 component: AO498_16750.
alpha-D-Glucose <=> D-Fructose (R00878, EC 5.3.1.5). Catalysed by xylose isomerase: AO498_09605.
D-Fructose <=> D-Fructose 6-phosphate. ATP + D-Fructose <=> ADP + D-Fructose 6-phosphate (R00760, EC 2.7.1.4). Catalysed by fructokinase: AO498_12905.
D-Fructose 1-phosphate <=> Glycerone phosphate. D-Fructose 1-phosphate <=> Glycerone phosphate + D-Glyceraldehyde (R02568, EC 4.1.2.13). Catalysed by fructose-bisphosphate aldolase, class II: AO498_12465.
alpha-D-Glucose <=> beta-D-Glucose (R01602, EC 5.1.3.3). Catalysed by aldose 1-epimerase: AO498_00090.
beta-D-Glucose <=> beta-D-Glucose 6-phosphate. ATP + beta-D-Glucose <=> ADP + beta-D-Glucose 6-phosphate (R01600, EC 2.7.1.2). Catalysed by glucokinase: AO498_06070, AO498_11300.
beta-D-Glucose <=> beta-D-Glucose 6-phosphate. Polyphosphate + beta-D-Glucose <=> Polyphosphate + beta-D-Glucose 6-phosphate (R02187, EC 2.7.1.63). Catalysed by polyphosphate glucokinase: AO498_11550.
alpha-D-Glucose <=> Dextrin. Dextrin + H2O <=> D-Glucose + Dextrin (R01791, EC 3.2.1.3). Catalysed by glucan 1,4-alpha-glucosidase: AO498_05945, AO498_15685.
CTP <=> CMP. CTP + H2O <=> CMP + Diphosphate (R00515, EC 3.6.1.-). Catalysed by nucleoside triphosphate pyrophosphatase: AO498_11460.
CMP <=> Cytidine. CMP + H2O <=> Cytidine + Orthophosphate (R00511, EC 3.1.3.5). Catalysed by 5'/3'-nucleotidase: AO498_12505.
Cytidine <=> Uridine. Cytidine + H2O <=> Uridine + Ammonia (R01878, EC 3.5.4.5). Catalysed by cytidine deaminase: AO498_01210.
Malonate <=> Malonyl-CoA. ATP + Malonate + CoA <=> AMP + Diphosphate + Malonyl-CoA (R12300, EC 6.2.1.76, 6.2.1.-). Catalysed by malonyl-CoA/methylmalonyl-CoA synthetase: AO498_11530.
CMP <=> Cytidine. ATP + Cytidine <=> ADP + CMP (R00513, EC 2.7.1.48). Catalysed by uridine kinase: AO498_03705.
CMP <=> Cytidine. UTP + Cytidine <=> UDP + CMP (R00516). Catalysed by uridine kinase: AO498_03705.
CMP <=> Cytidine. GTP + Cytidine <=> GDP + CMP (R00517, EC 2.7.1.48). Catalysed by uridine kinase: AO498_03705.
CMP <=> Cytidine. dATP + Cytidine <=> dADP + CMP (R01548). Catalysed by uridine kinase: AO498_03705.
CMP <=> Cytidine. dGTP + Cytidine <=> dGDP + CMP (R02091). Catalysed by uridine kinase: AO498_03705.
CMP <=> Cytidine. dCTP + Cytidine <=> dCDP + CMP (R02371). Catalysed by uridine kinase: AO498_03705.
CMP <=> Cytidine. dUTP + Cytidine <=> dUDP + CMP (R02372). Catalysed by uridine kinase: AO498_03705.
CDP <=> CMP. ATP + CMP <=> ADP + CDP (R00512, EC 2.7.4.25). Catalysed by CMP/dCMP kinase: AO498_00720.
dUMP <=> dCMP. dCMP + H2O <=> dUMP + Ammonia (R01663, EC 3.5.4.12). Catalysed by dCMP deaminase: AO498_10740.
(S)-5-Amino-3-oxohexanoic acid <=> L-3-Aminobutyryl-CoA. (S)-5-Amino-3-oxohexanoic acid + Acetyl-CoA <=> L-3-Aminobutyryl-CoA + Acetoacetate (R10564, EC 2.3.1.247). Catalysed by 3-keto-5-aminohexanoate cleavage enzyme: AO498_16315.
L-Serine <=> Dehydroalanine. L-Serine <=> Dehydroalanine + H2O (R00590, EC 4.3.1.17). Catalysed by L-serine dehydratase: AO498_00810, AO498_09590.
L-Serine <=> L-Cysteine. L-Serine + Hydrogen sulfide <=> L-Cysteine + H2O (R00891, EC 4.2.1.22). Catalysed by cystathionine beta-synthase: AO498_15335.
L-Serine <=> 5,10-Methylenetetrahydromethanopterin. L-Serine + 5,6,7,8-Tetrahydromethanopterin <=> 5,10-Methylenetetrahydromethanopterin + Glycine + H2O (R09099, EC 2.1.2.1). Catalysed by glycine hydroxymethyltransferase: glyA.
Chitin <=> N-Acetyl-D-glucosamine. Chitin + H2O <=> N-Acetyl-D-glucosamine + Chitin (R01206, EC 3.2.1.14). Catalysed by chitinase: AO498_11855, AO498_13950.
Chitin <=> Chitobiose. Chitin + H2O <=> Chitobiose + Chitin (R02334, EC 3.2.1.14). Catalysed by chitinase: AO498_11855, AO498_13950.
Chitobiose <=> N-Acetyl-D-glucosamine. Chitobiose + H2O <=> 2 N-Acetyl-D-glucosamine (R00022, EC 3.2.1.52). Catalysed by beta-N-acetylhexosaminidase: AO498_00075, AO498_01080; hexosaminidase: AO498_08225, AO498_09400, AO498_10695.
Uroporphyrinogen I <=> Coproporphyrinogen I. Uroporphyrinogen I <=> Coproporphyrinogen I + 4 CO2 (R04972, EC 4.1.1.37). Catalysed by uroporphyrinogen decarboxylase: hemE.
Protoporphyrin <=> Magnesium protoporphyrin. ATP + Protoporphyrin + Magnesium cation + H2O <=> ADP + Orthophosphate + Magnesium protoporphyrin + 2 H+ (R03877, EC 6.6.1.1). Catalysed by magnesium chelatase subunit I: AO498_03040.
Heme <=> Heme O. Heme + H2O + trans,trans-Farnesyl diphosphate <=> Heme O + Diphosphate (R07411, EC 2.5.1.141). Catalysed by heme o synthase: AO498_15250.
Heme O <=> Heme A. Heme O + H2O + 2 Acceptor <=> Heme A + 2 Reduced acceptor (R07412, EC 1.17.99.9). Catalysed by heme a synthase: AO498_15255.
Hydroxyproline <=> L-1-Pyrroline-3-hydroxy-5-carboxylate. Hydroxyproline + NAD+ <=> L-1-Pyrroline-3-hydroxy-5-carboxylate + NADH + H+ (R03291, EC 1.5.1.2). Catalysed by pyrroline-5-carboxylate reductase: AO498_10235.
Hydroxyproline <=> L-1-Pyrroline-3-hydroxy-5-carboxylate. Hydroxyproline + NADP+ <=> L-1-Pyrroline-3-hydroxy-5-carboxylate + NADPH + H+ (R03293, EC 1.5.1.2). Catalysed by pyrroline-5-carboxylate reductase: AO498_10235.
alpha-D-Ribose 1-phosphate <=> D-Ribose 5-phosphate (R01057, EC 5.4.2.2). Catalysed by phosphoglucomutase: AO498_10755.
UMP <=> UTP. UTP + H2O <=> UMP + Diphosphate (R00662, EC 3.6.1.-). Catalysed by nucleoside triphosphate pyrophosphatase: AO498_11460.
UMP <=> Uridine. UMP + H2O <=> Uridine + Orthophosphate (R00963, EC 3.1.3.5). Catalysed by 5'/3'-nucleotidase: AO498_12505.
UMP <=> Uracil. UMP + Diphosphate <=> Uracil + 5-Phospho-alpha-D-ribose 1-diphosphate (R00966, EC 2.4.2.9). Catalysed by uracil phosphoribosyltransferase: AO498_00795; pyrimidine operon attenuation protein / uracil phosphoribosyltransferase: AO498_00875, AO498_15360.
UMP <=> Uridine. UTP + Uridine <=> UDP + UMP (R00967). Catalysed by uridine kinase: AO498_03705.
UMP <=> Uridine. GTP + Uridine <=> GDP + UMP (R00968, EC 2.7.1.48). Catalysed by uridine kinase: AO498_03705.
UMP <=> Uridine. ITP + Uridine <=> IDP + UMP (R00970). Catalysed by uridine kinase: AO498_03705.
UMP <=> Uridine. dGTP + Uridine <=> dGDP + UMP (R01880). Catalysed by uridine kinase: AO498_03705.
UMP <=> Uridine. dTTP + Uridine <=> dTDP + UMP (R02097). Catalysed by uridine kinase: AO498_03705.
UMP <=> Uridine. dCTP + Uridine <=> dCDP + UMP (R02327). Catalysed by uridine kinase: AO498_03705.
UMP <=> Uridine. dUTP + Uridine <=> dUDP + UMP (R02332). Catalysed by uridine kinase: AO498_03705.
Thiamin diphosphate <=> Thiamin monophosphate. Thiamin diphosphate + H2O <=> Thiamin monophosphate + Orthophosphate (R00615, EC 3.6.1.-). Catalysed by ribosome biogenesis GTPase / thiamine phosphate phosphatase: AO498_00880.
Thiamin diphosphate <=> Thiamin triphosphate. Thiamin diphosphate + ADP <=> Thiamin triphosphate + AMP (R11319, EC 2.7.4.3). Catalysed by adenylate kinase: AO498_00770.
Inositol 1-phosphate <=> myo-Inositol. Inositol 1-phosphate + H2O <=> myo-Inositol + Orthophosphate (R01185, EC 3.1.3.25). Catalysed by myo-inositol-1(or 4)-monophosphatase: AO498_02205.
myo-Inositol <=> 2,4,6/3,5-Pentahydroxycyclohexanone. myo-Inositol + NAD+ <=> 2,4,6/3,5-Pentahydroxycyclohexanone + NADH + H+ (R01183, EC 1.1.1.18). Catalysed by myo-inositol 2-dehydrogenase / D-chiro-inositol 1-dehydrogenase: AO498_04060.
2,4,6/3,5-Pentahydroxycyclohexanone <=> 3D-3,5/4-Trihydroxycyclohexane-1,2-dione. 2,4,6/3,5-Pentahydroxycyclohexanone <=> 3D-3,5/4-Trihydroxycyclohexane-1,2-dione + H2O (R02782, EC 4.2.1.44). Catalysed by inosose dehydratase: AO498_07325.
Triacylated phosphatidyl-myo-inositol monomannoside <=> Triacylated phosphatidyl-myo-inositol dimannoside. GDP-D-mannose + Triacylated phosphatidyl-myo-inositol monomannoside <=> GDP + Triacylated phosphatidyl-myo-inositol dimannoside (R12041, EC 2.4.1.346). Catalysed by phosphatidyl-myo-inositol dimannoside synthase: AO498_14065.
Phosphatidyl-myo-inositol monomannoside <=> Phosphatidyl-myo-inositol dimannoside. GDP-D-mannose + Phosphatidyl-myo-inositol monomannoside <=> GDP + Phosphatidyl-myo-inositol dimannoside (R12040, EC 2.4.1.346). Catalysed by phosphatidyl-myo-inositol dimannoside synthase: AO498_14065.
Menaquinone <=> Menaquinol. Menaquinone + H+ + NADH <=> Menaquinol + NAD+ (R02964, EC 1.6.5.2). Catalysed by NAD(P)H dehydrogenase (quinone): AO498_01145.
2-Polyprenyl-6-methoxy-1,4-benzoquinone <=> 2-Polyprenyl-3-methyl-6-methoxy-1,4-benzoquinone. 2-Polyprenyl-6-methoxy-1,4-benzoquinone + S-Adenosyl-L-methionine <=> 2-Polyprenyl-3-methyl-6-methoxy-1,4-benzoquinone + S-Adenosyl-L-homocysteine (R08774). Catalysed by demethylmenaquinone methyltransferase / 2-methoxy-6-polyprenyl-1,4-benzoquinol methylase: AO498_04905.
Links Ubiquinol and Ubiquinone. 2 Ubiquinol + Oxygen + 4 H+ <=> 2 Ubiquinone + 2 H2O + 4 H+ (R11325, EC 7.1.1.7). Catalysed by cytochrome bd ubiquinol oxidase subunit I: AO498_07880; cytochrome bd ubiquinol oxidase subunit II: AO498_07875.
meso-2,6-Diaminoheptanedioate <=> UDP-N-acetylmuramoyl-L-alanyl-gamma-D-glutamyl-meso-2,6-diaminopimelate. ATP + UDP-N-acetylmuramoyl-L-alanyl-D-glutamate + meso-2,6-Diaminoheptanedioate <=> ADP + Orthophosphate + UDP-N-acetylmuramoyl-L-alanyl-gamma-D-glutamyl-meso-2,6-diaminopimelate (R02788, EC 6.3.2.13). Catalysed by UDP-N-acetylmuramoyl-L-alanyl-D-glutamate--2,6-diaminopimelate ligase: AO498_04800.
UDP-N-acetylmuramoyl-L-alanyl-gamma-D-glutamyl-meso-2,6-diaminopimelate <=> UDP-N-acetylmuramoyl-L-alanyl-D-glutamyl-6-carboxy-L-lysyl-D-alanyl-D-alanine. ATP + UDP-N-acetylmuramoyl-L-alanyl-gamma-D-glutamyl-meso-2,6-diaminopimelate + D-Alanyl-D-alanine <=> ADP + Orthophosphate + UDP-N-acetylmuramoyl-L-alanyl-D-glutamyl-6-carboxy-L-lysyl-D-alanyl-D-alanine (R04617, EC 6.3.2.10). Catalysed by Alr-MurF fusion protein: AO498_02375; UDP-N-acetylmuramoyl-tripeptide--D-alanyl-D-alanine ligase: AO498_05170.
UDP-N-acetylmuramoyl-L-alanyl-D-glutamyl-6-carboxy-L-lysyl-D-alanyl-D-alanine <=> Undecaprenyl-diphospho-N-acetylmuramoyl-L-alanyl-D-glutamyl-meso-2,6-diaminopimeloyl-D-alanyl-D-alanine. UDP-N-acetylmuramoyl-L-alanyl-D-glutamyl-6-carboxy-L-lysyl-D-alanyl-D-alanine + di-trans,poly-cis-Undecaprenyl phosphate <=> UMP + Undecaprenyl-diphospho-N-acetylmuramoyl-L-alanyl-D-glutamyl-meso-2,6-diaminopimeloyl-D-alanyl-D-alanine (R05630, EC 2.7.8.13). Catalysed by phospho-N-acetylmuramoyl-pentapeptide-transferase: AO498_04805.
Undecaprenyl-diphospho-N-acetylmuramoyl-L-alanyl-D-glutamyl-meso-2,6-diaminopimeloyl-D-alanyl-D-alanine <=> Undecaprenyl-diphospho-N-acetylmuramoyl-(N-acetylglucosamine)-L-alanyl-D-glutamyl-meso-2,6-diaminopimeloyl-D-alanyl-D-alanine. Undecaprenyl-diphospho-N-acetylmuramoyl-L-alanyl-D-glutamyl-meso-2,6-diaminopimeloyl-D-alanyl-D-alanine + UDP-N-acetyl-alpha-D-glucosamine <=> Undecaprenyl-diphospho-N-acetylmuramoyl-(N-acetylglucosamine)-L-alanyl-D-glutamyl-meso-2,6-diaminopimeloyl-D-alanyl-D-alanine + UDP (R05032, EC 2.4.1.227). Catalysed by UDP-N-acetylglucosamine--N-acetylmuramyl-(pentapeptide) pyrophosphoryl-undecaprenol N-acetylglucosamine transferase: AO498_04820.
Sucrose <=> D-Glucose + D-Fructose. Sucrose + H2O <=> D-Fructose + D-Glucose (R00801, EC 3.2.1.20). Catalysed by alpha-glucosidase: AO498_12485.
Sucrose <=> D-Fructose. Sucrose + Amylose <=> D-Fructose + Amylose (R01823, EC 2.4.1.4). Catalysed by amylosucrase: AO498_04570.
Cellobiose <=> D-Glucose. Cellobiose + H2O <=> 2 D-Glucose (R00306, EC 3.2.1.21). Catalysed by beta-glucosidase: AO498_08400, AO498_15075, AO498_15615.
Cellulose <=> Cellodextrin. Cellulose + H2O <=> Cellulose + Cellodextrin (R11307, EC 3.2.1.4). Catalysed by endoglucanase: AO498_07215.
Cellodextrin <=> Cellobiose. Cellodextrin + (n-2) H2O <=> (n-2) D-Glucose + Cellobiose (R02887, EC 3.2.1.21). Catalysed by beta-glucosidase: AO498_08400, AO498_15075, AO498_15615.
Cellodextrin <=> Cellobiose (R11308, EC 3.2.1.4). Catalysed by endoglucanase: AO498_07215.
beta-D-Glucoside <=> D-Glucose. beta-D-Glucoside + H2O <=> D-Glucose + ROH (R03527, EC 3.2.1.21). Catalysed by beta-glucosidase: AO498_08400, AO498_15075, AO498_15615.
D-Glucuronolactone <=> D-Glucarate. D-Glucuronolactone + NAD+ + 2 H2O <=> D-Glucarate + NADH + H+ (R02957, EC 1.2.1.3). Catalysed by aldehyde dehydrogenase (NAD+): AO498_01875.
O-Succinyl-L-homoserine <=> 2-Oxobutanoate. O-Succinyl-L-homoserine + H2O <=> 2-Oxobutanoate + Succinate + Ammonia (R00999, EC 2.5.1.48). Catalysed by cystathionine gamma-synthase: AO498_16480.
O-Succinyl-L-homoserine <=> L-Homocysteine. O-Succinyl-L-homoserine + Hydrogen sulfide <=> L-Homocysteine + Succinate (R01288, EC 2.5.1.48, 2.5.1.-). Catalysed by cystathionine gamma-synthase: AO498_16480; O-succinylhomoserine sulfhydrylase: AO498_06535.
Indole-3-acetaldehyde <=> Indole-3-acetate. Indole-3-acetaldehyde + NAD+ + H2O <=> Indole-3-acetate + NADH + H+ (R02678, EC 1.2.1.3). Catalysed by aldehyde dehydrogenase (NAD+): AO498_01875.
(Indol-3-yl)acetamide <=> Indole-3-acetate. (Indol-3-yl)acetamide + H2O <=> Indole-3-acetate + Ammonia (R03096, EC 3.5.1.4). Catalysed by amidase: AO498_02845.
3-Indoleacetonitrile <=> Indole-3-acetate. 3-Indoleacetonitrile + 2 H2O <=> Indole-3-acetate + Ammonia (R03093, EC 3.5.5.1). Catalysed by nitrilase: AO498_06035.
L-Formylkynurenine <=> Formylanthranilate. L-Formylkynurenine + H2O <=> Formylanthranilate + L-Alanine (R03936, EC 3.7.1.3). Catalysed by kynureninase: AO498_04675.
Anthranilate <=> L-Kynurenine. L-Kynurenine + H2O <=> Anthranilate + L-Alanine (R00987, EC 3.7.1.3). Catalysed by kynureninase: AO498_04675.
3-Hydroxyanthranilate <=> Cinnavalininate. 2 3-Hydroxyanthranilate + 4 Oxygen <=> Cinnavalininate + 2 Superoxide + 2 Hydrogen peroxide + 2 H+ (R02670, EC 1.11.1.21). Catalysed by catalase-peroxidase: AO498_09110.
Nicotinate D-ribonucleotide <=> Nicotinate. Nicotinate D-ribonucleotide + Diphosphate + ADP + Orthophosphate <=> Nicotinate + 5-Phospho-alpha-D-ribose 1-diphosphate + ATP + H2O + H+ (R01724, EC 6.3.4.21). Catalysed by nicotinate phosphoribosyltransferase: AO498_12640.
Nicotinate <=> Nicotinamide. Nicotinamide + H2O <=> Nicotinate + Ammonia (R01268, EC 3.5.1.19). Catalysed by nicotinamidase/pyrazinamidase: AO498_12635.
Nicotinate D-ribonucleotide <=> Nicotinate D-ribonucleoside. Nicotinate D-ribonucleotide + H2O <=> Nicotinate D-ribonucleoside + Orthophosphate (R03346, EC 3.1.3.5). Catalysed by 5'/3'-nucleotidase: AO498_12505.
Nicotinate D-ribonucleoside <=> Nicotinate. Nicotinate D-ribonucleoside + Orthophosphate <=> Nicotinate + alpha-D-Ribose 1-phosphate + H+ (R02295, EC 2.4.2.1). Catalysed by purine-nucleoside phosphorylase: AO498_04850.
NAD+ <=> NADP+. ATP + NAD+ <=> ADP + NADP+ (R00104, EC 2.7.1.23). Catalysed by NAD+ kinase: ppnK (AO498_01555).
NAD+ <=> Nicotinamide. NAD+ + Histone N6-acetyl-L-lysine + H2O <=> Nicotinamide + Histone-L-lysine + O-Acetyl-ADP-ribose + H+ (R10633, EC 2.3.1.286). Catalysed by NAD-dependent protein deacetylase/lipoamidase: AO498_12925.
NAD+ <=> Nicotinamide. NAD+ + Protein N6-acetyl-L-lysine + H2O <=> Nicotinamide + Protein lysine + O-Acetyl-ADP-ribose + H+ (R10634, EC 2.3.1.286). Catalysed by NAD-dependent protein deacetylase/lipoamidase: AO498_12925.
NAD+ <=> NADP+. NADPH + NAD+ + H+ <=> NADP+ + NADH + H+ (R13176, EC 7.1.1.1). Catalysed by proton-translocating NAD(P)+ transhydrogenase subunit alpha: AO498_14930, AO498_14935; proton-translocating NAD(P)+ transhydrogenase subunit beta: AO498_14925.
dGDP <=> dGTP. dGTP + Pyruvate <=> dGDP + Phosphoenolpyruvate (R01858, EC 2.7.1.40). Catalysed by pyruvate kinase: AO498_08850, AO498_13190.
dGDP <=> dGMP. ATP + dGMP <=> ADP + dGDP (R02090, EC 2.7.4.8). Catalysed by guanylate kinase: AO498_04995.
dCDP <=> dCMP. ATP + dCMP <=> ADP + dCDP (R01665, EC 2.7.4.25). Catalysed by CMP/dCMP kinase: AO498_00720.
4-Methyl-2-oxopentanoate <=> L-Leucine. L-Leucine + H2O + NAD+ <=> 4-Methyl-2-oxopentanoate + Ammonia + NADH + H+ (R01088, EC 1.4.1.9). Catalysed by leucine dehydrogenase: AO498_01490.
Links Enzyme N6-(lipoyl)lysine + 4-Methyl-2-oxopentanoate and [Dihydrolipoyllysine-residue (2-methylpropanoyl)transferase] S-(3-methylbutanoyl)dihydrolipoyllysine. 4-Methyl-2-oxopentanoate + Enzyme N6-(lipoyl)lysine <=> [Dihydrolipoyllysine-residue (2-methylpropanoyl)transferase] S-(3-methylbutanoyl)dihydrolipoyllysine + CO2 (R01702, EC 1.2.4.4). Catalysed by 2-oxoisovalerate dehydrogenase E1 component: AO498_16750.
L-Alanine <=> Pyruvate. L-Alanine + NAD+ + H2O <=> Pyruvate + Ammonia + NADH + H+ (R00396, EC 1.4.1.1). Catalysed by alanine dehydrogenase: AO498_08150, AO498_09880.
L-Alanine <=> D-Alanine (R00401, EC 5.1.1.1). Catalysed by Alr-MurF fusion protein: AO498_02375.
L-Citrulline <=> L-Arginine. L-Arginine + H2O <=> L-Citrulline + Ammonia (R00552, EC 3.5.3.6). Catalysed by arginine deiminase: AO498_07650.
N(omega)-Hydroxyarginine <=> Nitric oxide. 2 N(omega)-Hydroxyarginine + Reduced flavodoxin + 2 Oxygen <=> 2 L-Citrulline + 2 Nitric oxide + Oxidized flavodoxin + 2 H2O (R11713, EC 1.14.14.47). Catalysed by nitric-oxide synthase, bacterial: AO498_03375.
4-Guanidinobutanamide <=> 4-Guanidinobutanoate. 4-Guanidinobutanamide + H2O <=> 4-Guanidinobutanoate + Ammonia (R03180, EC 3.5.1.4). Catalysed by amidase: AO498_02845.
L-Arginine <=> N(omega)-Hydroxyarginine. 2 L-Arginine + 2 Reduced flavodoxin + 2 Oxygen <=> 2 N(omega)-Hydroxyarginine + 2 Oxidized flavodoxin + 2 H2O (R11712, EC 1.14.14.47). Catalysed by nitric-oxide synthase, bacterial: AO498_03375.
L-Citrulline <=> L-Arginine. 2 L-Arginine + 3 Reduced flavodoxin + 4 Oxygen <=> 2 L-Citrulline + 2 Nitric oxide + 3 Oxidized flavodoxin + 4 H2O (R11711, EC 1.14.14.47). Catalysed by nitric-oxide synthase, bacterial: AO498_03375.
Indole <=> L-Tryptophan. L-Serine + Indole <=> L-Tryptophan + H2O (R00674, EC 4.2.1.20). Catalysed by tryptophan synthase alpha chain: AO498_14500; tryptophan synthase beta chain: AO498_14505.
Pyridoxal phosphate <=> Pyridoxamine phosphate. Pyridoxamine phosphate + H2O + Oxygen <=> Pyridoxal phosphate + Ammonia + Hydrogen peroxide (R00277, EC 1.4.3.5). Catalysed by pyridoxamine 5'-phosphate oxidase: AO498_05410, AO498_11880.
D-Gluconic acid <=> D-Glucono-1,5-lactone. D-Glucono-1,5-lactone + H2O <=> D-Gluconic acid (R01519, EC 3.1.1.17). Catalysed by gluconolactonase: AO498_10905, AO498_15110.
D-Glucono-1,5-lactone <=> D-Glucose. D-Glucose + Ubiquinone <=> D-Glucono-1,5-lactone + Ubiquinol (R06620, EC 1.1.5.2). Catalysed by quinoprotein glucose dehydrogenase: AO498_05215, AO498_10405.
Tryptamine <=> Indole-3-acetaldehyde. Tryptamine + H2O + Oxygen <=> Indole-3-acetaldehyde + Ammonia + Hydrogen peroxide (R02173, EC 1.4.3.4). Catalysed by monoamine oxidase: AO498_08955, AO498_15900.
Thymidine <=> dTMP. ATP + Thymidine <=> ADP + dTMP (R01567, EC 2.7.1.21). Catalysed by thymidine kinase: AO498_01705.
dTTP <=> dTMP. dTTP + H2O <=> dTMP + Diphosphate (R11323, EC 3.6.1.-). Catalysed by nucleoside triphosphate pyrophosphatase: AO498_11460.
Thymidine <=> dTMP. dTMP + H2O <=> Thymidine + Orthophosphate (R01569, EC 3.1.3.5). Catalysed by 5'/3'-nucleotidase: AO498_12505.
3-Hydroxypimeloyl-CoA <=> 3-Oxopimeloyl-CoA. 3-Hydroxypimeloyl-CoA + NAD+ <=> 3-Oxopimeloyl-CoA + NADH + H+ (R05305, EC 1.1.1.35). Catalysed by 3-hydroxyacyl-CoA dehydrogenase: AO498_02770.
3-Oxopimeloyl-CoA <=> Glutaryl-CoA. 3-Oxopimeloyl-CoA + CoA <=> Glutaryl-CoA + Acetyl-CoA (R05586, EC 2.3.1.16). Catalysed by acetyl-CoA acyltransferase: AO498_02775.
Biotin <=> Biotinyl-5'-AMP. ATP + Biotin <=> Diphosphate + Biotinyl-5'-AMP (R01074, EC 6.3.4.15). Catalysed by BirA family transcriptional regulator, biotin operon repressor / biotin---[acetyl-CoA-carboxylase] ligase: AO498_14815.
Biotinyl-5'-AMP <=> Holo-[carboxylase]. Biotinyl-5'-AMP + Apo-[carboxylase] <=> AMP + Holo-[carboxylase] (R05145, EC 6.3.4.15). Catalysed by BirA family transcriptional regulator, biotin operon repressor / biotin---[acetyl-CoA-carboxylase] ligase: AO498_14815.
Starch <=> alpha-D-Glucose. Starch + H2O <=> D-Glucose + Starch (R01790, EC 3.2.1.3). Catalysed by glucan 1,4-alpha-glucosidase: AO498_05945, AO498_15685.
Starch <=> Dextrin. Starch <=> Dextrin + Maltose (R02112, EC 3.2.1.1). Catalysed by alpha-amylase: AO498_12460; alpha-amylase: AO498_00860.
Maltodextrin <=> Maltose. Maltodextrin + H2O <=> Maltose (R11262, EC 3.2.1.1). Catalysed by alpha-amylase: AO498_12460; alpha-amylase: AO498_00860.
Maltose <=> D-Glucose. Maltose + H2O <=> 2 D-Glucose (R00028, EC 3.2.1.20). Catalysed by alpha-glucosidase: AO498_12485.
Tetrahydrobiopterin <=> 4a-Hydroxytetrahydrobiopterin. L-Phenylalanine + Tetrahydrobiopterin + Oxygen <=> L-Tyrosine + 4a-Hydroxytetrahydrobiopterin (R07211, EC 1.14.16.1). Catalysed by phenylalanine-4-hydroxylase: AO498_14490.
4a-Hydroxytetrahydrobiopterin <=> Dihydrobiopterin. 4a-Hydroxytetrahydrobiopterin <=> Dihydrobiopterin + H2O (R04734, EC 4.2.1.96). Catalysed by 4a-hydroxytetrahydrobiopterin dehydratase: AO498_02215.
Tetrahydrobiopterin <=> 7,8-Dihydrobiopterin. Tetrahydrobiopterin + NADP+ <=> 7,8-Dihydrobiopterin + NADPH + H+ (R11765, EC 1.5.1.3). Catalysed by dihydrofolate reductase: AO498_12855.
O-Acetyl-L-serine <=> S-Sulfo-L-cysteine. O-Acetyl-L-serine + Thiosulfate <=> S-Sulfo-L-cysteine + Acetate (R03132, EC 2.5.1.144). Catalysed by S-sulfo-L-cysteine synthase (O-acetyl-L-serine-dependent): cysM (AO498_05690).
Naringenin <=> Naringenin 7-O-beta-D-glucoside. Naringenin 7-O-beta-D-glucoside + H2O <=> Naringenin + beta-D-Glucose (R13081, EC 3.2.1.21). Catalysed by beta-glucosidase: AO498_08400, AO498_15075, AO498_15615.
Tyramine <=> 4-Hydroxyphenylacetaldehyde. Tyramine + H2O + Oxygen <=> 4-Hydroxyphenylacetaldehyde + Ammonia + Hydrogen peroxide (R02382, EC 1.4.3.4). Catalysed by monoamine oxidase: AO498_08955, AO498_15900.
(S)-4-Hydroxymandelonitrile <=> Dhurrin. Dhurrin + H2O <=> (S)-4-Hydroxymandelonitrile + beta-D-Glucose (R10035, EC 3.2.1.21). Catalysed by beta-glucosidase: AO498_08400, AO498_15075, AO498_15615.
N-Acylsphingosine <=> Glucosylceramide. Glucosylceramide + H2O <=> D-Glucose + N-Acylsphingosine (R01498, EC 3.2.1.45). Catalysed by glucosylceramidase: AO498_09765.
Galactosylceramide <=> GM4. Galactosylceramide + N-Acetylneuraminate <=> GM4 + H2O (R04018, EC 3.2.1.18). Catalysed by sialidase-1: AO498_15680.
Galactosylceramide <=> Sulfatide. Sulfatide + H2O <=> Galactosylceramide + Sulfate (R04856, EC 3.1.6.8). Catalysed by arylsulfatase A: AO498_01345, AO498_09125.
Molybdoenzyme molybdenum cofactor <=> Cytidylyl molybdenum cofactor. Molybdoenzyme molybdenum cofactor + CTP <=> Cytidylyl molybdenum cofactor + Diphosphate (R11582, EC 2.7.7.76). Catalysed by molybdenum cofactor cytidylyltransferase: AO498_11720.
Dopamine <=> 3,4-Dihydroxyphenylacetaldehyde. Dopamine + H2O + Oxygen <=> 3,4-Dihydroxyphenylacetaldehyde + Ammonia + Hydrogen peroxide (R04300, EC 1.4.3.4). Catalysed by monoamine oxidase: AO498_08955, AO498_15900.
3-Methoxytyramine <=> 3-Methoxy-4-hydroxyphenylacetaldehyde. 3-Methoxytyramine + H2O + Oxygen <=> 3-Methoxy-4-hydroxyphenylacetaldehyde + Hydrogen peroxide + Ammonia (R04890, EC 1.4.3.4). Catalysed by monoamine oxidase: AO498_08955, AO498_15900.
5-Oxoproline <=> L-Glutamate. ATP + 5-Oxoproline + 2 H2O <=> ADP + Orthophosphate + L-Glutamate (R00251, EC 3.5.2.9). Catalysed by 5-oxoprolinase (ATP-hydrolysing) subunit A: AO498_11200.
Propanoate <=> Propanoyl-CoA. ATP + Propanoate + CoA <=> AMP + Diphosphate + Propanoyl-CoA (R00925, EC 6.2.1.1). Catalysed by acetyl-CoA synthetase: AO498_04640.
Propanoate <=> Propanoyl phosphate. ATP + Propanoate <=> ADP + Propanoyl phosphate (R01353, EC 2.7.2.1). Catalysed by acetate kinase: AO498_07530.
D-Tagatose 6-phosphate <=> D-Tagatose 1,6-bisphosphate. D-Tagatose 6-phosphate + ATP <=> D-Tagatose 1,6-bisphosphate + ADP (R03236, EC 2.7.1.11). Catalysed by 6-phosphofructokinase 1: AO498_12455, AO498_13130; ATP-dependent phosphofructokinase / diphosphate-dependent phosphofructokinase: AO498_00560.
D-Tagatose 6-phosphate <=> D-Tagatose 1,6-bisphosphate. CTP + D-Tagatose 6-phosphate <=> CDP + D-Tagatose 1,6-bisphosphate (R03237, EC 2.7.1.11). Catalysed by 6-phosphofructokinase 1: AO498_12455, AO498_13130.
D-Tagatose 6-phosphate <=> D-Tagatose 1,6-bisphosphate. UTP + D-Tagatose 6-phosphate <=> UDP + D-Tagatose 1,6-bisphosphate (R03238, EC 2.7.1.11). Catalysed by 6-phosphofructokinase 1: AO498_12455, AO498_13130.
D-Tagatose 6-phosphate <=> D-Tagatose 1,6-bisphosphate. ITP + D-Tagatose 6-phosphate <=> IDP + D-Tagatose 1,6-bisphosphate (R03239, EC 2.7.1.11). Catalysed by 6-phosphofructokinase 1: AO498_12455, AO498_13130.
myo-Inositol 4-phosphate <=> myo-Inositol. myo-Inositol 4-phosphate + H2O <=> myo-Inositol + Orthophosphate (R01186, EC 3.1.3.25). Catalysed by myo-inositol-1(or 4)-monophosphatase: AO498_02205.
Agmatine <=> N-Carbamoylputrescine. Agmatine + H2O <=> N-Carbamoylputrescine + Ammonia (R01416, EC 3.5.3.12). Catalysed by agmatine deiminase: AO498_08495.
N-Carbamoylputrescine <=> Putrescine. N-Carbamoylputrescine + H2O <=> Putrescine + CO2 + Ammonia (R01152, EC 3.5.1.53). Catalysed by N-carbamoylputrescine amidase: AO498_08490.
4-Aminobutyraldehyde <=> 4-Aminobutanoate. 4-Aminobutyraldehyde + NADP+ + H2O <=> 4-Aminobutanoate + NADPH + H+ (R01986, EC 1.2.1.3). Catalysed by aldehyde dehydrogenase (NAD+): AO498_01875.
4-Aminobutyraldehyde <=> 4-Aminobutanoate. 4-Aminobutyraldehyde + NAD+ + H2O <=> 4-Aminobutanoate + NADH + H+ (R02549, EC 1.2.1.3). Catalysed by aldehyde dehydrogenase (NAD+): AO498_01875.
L-Noradrenaline <=> 3,4-Dihydroxymandelaldehyde. L-Noradrenaline + H2O + Oxygen <=> 3,4-Dihydroxymandelaldehyde + Ammonia + Hydrogen peroxide (R02532, EC 1.4.3.4). Catalysed by monoamine oxidase: AO498_08955, AO498_15900.
3,4-Dihydroxymandelaldehyde <=> L-Adrenaline. L-Adrenaline + H2O + Oxygen <=> 3,4-Dihydroxymandelaldehyde + Methylamine + Hydrogen peroxide (R02919, EC 1.4.3.4). Catalysed by monoamine oxidase: AO498_08955, AO498_15900.
L-Metanephrine <=> 3-Methoxy-4-hydroxyphenylglycolaldehyde. L-Metanephrine + H2O + Oxygen <=> 3-Methoxy-4-hydroxyphenylglycolaldehyde + Hydrogen peroxide + Methylamine (R04894, EC 1.4.3.4). Catalysed by monoamine oxidase: AO498_08955, AO498_15900.
L-Normetanephrine <=> 3-Methoxy-4-hydroxyphenylglycolaldehyde. L-Normetanephrine + H2O + Oxygen <=> 3-Methoxy-4-hydroxyphenylglycolaldehyde + Ammonia + Hydrogen peroxide (R04893, EC 1.4.3.4). Catalysed by monoamine oxidase: AO498_08955, AO498_15900.
Creatinine <=> Creatine. Creatinine + H2O <=> Creatine (R01884, EC 3.5.2.10). Catalysed by creatinine amidohydrolase: AO498_06510, AO498_06720.
L-Glutamate 5-semialdehyde <=> L-Glutamate. L-Glutamate 5-semialdehyde + NAD+ + H2O <=> L-Glutamate + NADH + H+ (R00245, EC 1.2.1.88). Catalysed by 1-pyrroline-5-carboxylate dehydrogenase: AO498_16410.

This pathway is Metabolic pathways - Algoriphagus sanaruensis.
KEGG pathway alm01100
